154 (SBRG/bigg_models): Transport, Outer Membrane Porin (part 2 of 2)
Organism: an organism or community that the file does not name
271 reactions and 7 genes.

- Glycerol 3-phosphate [extracellular] <=> Glycerol 3-phosphate [periplasm]. Glycerol-3-phosphate transport via diffusion (extracellular to periplasm), encoded by G2583_0277 or G2583_1164 or G2583_1752 or G2583_2756.
- (R)-Glycerate [extracellular] <=> (R)-Glycerate [periplasm]. D-glycerate transport via diffusion (extracellular to periplasm), encoded by G2583_0277 or G2583_1164 or G2583_1752 or G2583_2756.
- Glycolate [extracellular] <=> Glycolate [periplasm]. Glycolate transport via diffusion (extracellular to periplasm), encoded by G2583_0277 or G2583_1164 or G2583_1752 or G2583_2756.
- Glycerol [extracellular] <=> Glycerol [periplasm]. Glycerol transport via diffusion (extracellular to periplasm), encoded by G2583_0277 or G2583_1164 or G2583_1752 or G2583_2756.
- Glycine [extracellular] <=> Glycine [periplasm]. Glycine transport via diffusion (extracellular to periplasm), encoded by G2583_0277 or G2583_1164 or G2583_1752 or G2583_2756.
- GMP [extracellular] <=> GMP [periplasm]. GMP transport via diffusion (extracellular to periplasm), encoded by G2583_1752 or G2583_2756 or G2583_0277 or G2583_1164.
- Guanosine [extracellular] <=> Guanosine [periplasm]. Guanosine transport via diffusion (extracellular to periplasm), encoded by G2583_0277 or G2583_1164 or G2583_1752 or G2583_2756.
- Oxidized glutathione [extracellular] <=> Oxidized glutathione [periplasm]. Glutathione (ox) transport via diffusion (extracellular to periplasm), encoded by G2583_0277 or G2583_1164 or G2583_1752 or G2583_2756.
- Reduced glutathione [extracellular] <=> Reduced glutathione [periplasm]. Glutathione transport via diffusion (extracellular to periplasm), encoded by G2583_0277 or G2583_1164 or G2583_1752 or G2583_2756.
- GTP [extracellular] <=> GTP [periplasm]. GTP transport via diffusion (extracellular to periplasm), encoded by G2583_0277 or G2583_1164 or G2583_1752 or G2583_2756.
- Hydrogen peroxide [extracellular] <=> Hydrogen peroxide [periplasm]. Hydrogen peroxide transport via diffusion (external), encoded by G2583_0277 or G2583_1164 or G2583_1752 or G2583_2756.
- H2O [extracellular] <=> H2O [periplasm]. H2O transport via diffusion (extracellular to periplasm), encoded by G2583_1192 or G2583_4675 or G2583_2756 or G2583_0277 or G2583_1666 or G2583_1752 or G2583_1164 (can also be spontaneous).
- Hydrogen sulfide [extracellular] <=> Hydrogen sulfide [periplasm]. H2s transport via diffusion (extracellular to periplasm), encoded by G2583_0277 or G2583_1164 or G2583_1752 or G2583_2756.
- H2 [extracellular] <=> H2 [periplasm]. Hydrogen transport via diffusion (extracellular to periplasm), encoded by G2583_0277 or G2583_1164 or G2583_1752 or G2583_2756.
- 3-hydroxycinnamic acid [extracellular] <=> 3-hydroxycinnamic acid [periplasm]. 3-hydroxycinnamic acid transport via diffusion (extracellular to periplasm), encoded by G2583_0277 or G2583_1164 or G2583_1752 or G2583_2756.
- Hg2+ [extracellular] <=> Hg2+ [periplasm]. Mercury (Hg+2) transport via diffusion (extracellular to periplasm), encoded by G2583_0277 or G2583_1164 or G2583_1752 or G2583_2756.
- L-Histidine [extracellular] <=> L-Histidine [periplasm]. L-histidine transport via diffusion (extracellular to periplasm), encoded by G2583_0277 or G2583_1164 or G2583_1752 or G2583_2756.
- L-Homoserine [extracellular] <=> L-Homoserine [periplasm]. L-homoserine transport via diffusion (extracellular to periplasm), encoded by G2583_0277 or G2583_1164 or G2583_1752 or G2583_2756.
- 3-(3-hydroxy-phenyl)propionate [extracellular] <=> 3-(3-hydroxy-phenyl)propionate [periplasm]. 3-(3-hydroxyphenyl)propionate transport via diffusion (extracellular to periplasm), encoded by G2583_1164 or G2583_1752 or G2583_2756 or G2583_0277.
- Hexanoate (n-C6:0) [extracellular] <=> Hexanoate (n-C6:0) [periplasm]. Hexanoate transport via diffusion (extracellular to periplasm), encoded by G2583_2756 or G2583_0277 or G2583_1164 or G2583_1752.
- Hypoxanthine [extracellular] <=> Hypoxanthine [periplasm]. Hypoxanthine transport via diffusion (extracellular to periplasm), encoded by G2583_0277 or G2583_1164 or G2583_1752 or G2583_2756.
- H+ [extracellular] <=> H+ [periplasm]. Proton transport via diffusion (extracellular to periplasm), encoded by G2583_1164 or G2583_1752 or G2583_2756 or G2583_0277.
- L-Idonate [extracellular] <=> L-Idonate [periplasm]. L-idonate transport via diffusion (extracellular to periplasm), encoded by G2583_0277 or G2583_1164 or G2583_1752 or G2583_2756.
- L-Isoleucine [extracellular] <=> L-Isoleucine [periplasm]. L-isoleucine transport via diffusion (extracellular to periplasm), encoded by G2583_0277 or G2583_1164 or G2583_1752 or G2583_2756.
- IMP [extracellular] <=> IMP [periplasm]. IMP transport via diffusion (extracellular to periplasm), encoded by G2583_0277 or G2583_1164 or G2583_1752 or G2583_2756.
- Indole [extracellular] <=> Indole [periplasm]. Indole transport via diffusion (extracellular to periplasm), encoded by G2583_0277 or G2583_1164 or G2583_1752 or G2583_2756.
- myo-Inositol [extracellular] <=> myo-Inositol [periplasm]. Inositol transport via diffusion (extracellular to periplasm), encoded by G2583_0277 or G2583_1164 or G2583_1752 or G2583_2756.
- Isethionic acid [extracellular] <=> Isethionic acid [periplasm]. Isethionate transport via diffusion (extracellular to periplasm), encoded by G2583_0277 or G2583_1164 or G2583_1752 or G2583_2756.
- potassium [extracellular] <=> potassium [periplasm]. Potassium transport via diffusion (extracellular to periplasm), encoded by G2583_0277 or G2583_1164 or G2583_1752 or G2583_2756.
- L-Lactate [extracellular] <=> L-Lactate [periplasm]. L-LACtex, encoded by G2583_1164 or G2583_1752 or G2583_2756 or G2583_0277.
- L-alanine-D-glutamate [extracellular] <=> L-alanine-D-glutamate [periplasm]. L-alanyl-D-glutamate transport via diffusion (extracellular to periplasm), encoded by G2583_2756 or G2583_1752 or G2583_0277 or G2583_1164.
- L-alanine-L-glutamate [extracellular] <=> L-alanine-L-glutamate [periplasm]. L-alanyl-L-glutamate transport via diffusion (extracellular to periplasm), encoded by G2583_2756 or G2583_1752 or G2583_0277 or G2583_1164.
- Lactose [extracellular] <=> Lactose [periplasm]. Lactose transport via diffusion (extracellular to periplasm), encoded by G2583_0277 or G2583_1164 or G2583_1752 or G2583_2756.
- L-Leucine [extracellular] <=> L-Leucine [periplasm]. L-leucine transport via diffusion (extracellular to periplasm), encoded by G2583_0277 or G2583_1164 or G2583_1752 or G2583_2756.
- Lipoate [extracellular] <=> Lipoate [periplasm]. Lipoate transport via diffusion (extracellular to periplasm), encoded by G2583_1752 or G2583_2756 or G2583_1164 or G2583_0277.
- L-Lysine [extracellular] <=> L-Lysine [periplasm]. L-lysine transport via diffusion (extracellular to periplasm), encoded by G2583_0277 or G2583_1164 or G2583_1752 or G2583_2756.
- L-Lyxose [extracellular] <=> L-Lyxose [periplasm]. L-Lyxose transport via diffusion (extracellular to periplasm), encoded by G2583_0277 or G2583_1164 or G2583_1752 or G2583_2756.
- D-Malate [extracellular] <=> D-Malate [periplasm]. D-Malate transport via diffusion (extracellular to periplasm), encoded by G2583_2756 or G2583_1752 or G2583_0277 or G2583_1164.
- L-Malate [extracellular] <=> L-Malate [periplasm]. Malate transport via diffusion (extracellular to periplasm), encoded by G2583_0277 or G2583_1164 or G2583_1752 or G2583_2756.
- D-Mannose 6-phosphate [extracellular] <=> D-Mannose 6-phosphate [periplasm]. Mannose 6-phosphate transport via diffusion (extracellular to periplasm), encoded by G2583_0277 or G2583_1164 or G2583_1752 or G2583_2756.
- 2(alpha-D-Mannosyl)-D-glycerate [extracellular] <=> 2(alpha-D-Mannosyl)-D-glycerate [periplasm]. 2-O-alpha-mannosyl-D-glycerate transport via diffusion (extracellular to periplasm), encoded by G2583_0277 or G2583_1164 or G2583_1752 or G2583_2756.
- D-Mannose [extracellular] <=> D-Mannose [periplasm]. D-mannose transport via diffusion (extracellular to periplasm), encoded by G2583_0277 or G2583_1164 or G2583_1752 or G2583_2756.
- Melibiose [extracellular] <=> Melibiose [periplasm]. Melibiose transport via diffusion (extracellular to periplasm), encoded by G2583_0277 or G2583_1164 or G2583_1752 or G2583_2756.
- Methanol [extracellular] <=> Methanol [periplasm]. Methanol transport via diffusion (extracellular to periplasm), encoded by G2583_1752 or G2583_1164 or G2583_2756 or G2583_0277.
- D-Methionine [extracellular] <=> D-Methionine [periplasm]. D-methionine transport via diffusion (extracellular to periplasm), encoded by G2583_0277 or G2583_1164 or G2583_1752 or G2583_2756.
- L-Methionine Sulfoxide [extracellular] <=> L-Methionine Sulfoxide [periplasm]. L-methionine S-oxide diffusion (extracellular), encoded by G2583_0277 or G2583_1164 or G2583_1752 or G2583_2756.
- L-methionine-R-sulfoxide [extracellular] <=> L-methionine-R-sulfoxide [periplasm]. L-methionine R-oxide diffusion (extracellular), encoded by G2583_0277 or G2583_1164 or G2583_1752 or G2583_2756.
- L-Methionine [extracellular] <=> L-Methionine [periplasm]. L-methionine transport via diffusion (extracellular to periplasm), encoded by G2583_0277 or G2583_1164 or G2583_1752 or G2583_2756.
- magnesium [extracellular] <=> magnesium [periplasm]. Magnesium (Mg+2) transport via diffusion (extracellular to periplasm), encoded by G2583_0277 or G2583_1164 or G2583_1752 or G2583_2756.
- minocycline [extracellular] <=> minocycline [periplasm]. Minocycline transport via diffusion (extracellular to periplasm), encoded by G2583_1752 or G2583_2756 or G2583_1164 or G2583_0277.
- S-Methyl-L-methionine [extracellular] <=> S-Methyl-L-methionine [periplasm]. S-methyl-L-methionine transport via diffusion (extracellular to periplasm), encoded by G2583_0277 or G2583_1164 or G2583_1752 or G2583_2756.
- D-Mannitol [extracellular] <=> D-Mannitol [periplasm]. Mannitol transport via diffusion (extracellular to periplasm), encoded by G2583_0277 or G2583_1164 or G2583_1752 or G2583_2756.
- Mn2+ [extracellular] <=> Mn2+ [periplasm]. Manganese (Mn+2) transport via diffusion (extracellular to periplasm), encoded by G2583_0277 or G2583_1164 or G2583_1752 or G2583_2756.
- Molybdate [extracellular] <=> Molybdate [periplasm]. Molybdate transport via diffusion (extracellular to periplasm), encoded by G2583_0277 or G2583_1164 or G2583_1752 or G2583_2756.
- methanesulfonate [extracellular] <=> methanesulfonate [periplasm]. Methanesulfonate transport via diffusion (extracellular to periplasm), encoded by G2583_0277 or G2583_1164 or G2583_1752 or G2583_2756.
- Nitrous oxide [extracellular] <=> Nitrous oxide [periplasm]. Nitrious oxide transport via diffusion (extracellular to periplasm), encoded by G2583_0277 or G2583_1164 or G2583_1752 or G2583_2756.
- Nicotinate [extracellular] <=> Nicotinate [periplasm]. Nicotinic acid transport via diffusion (extracellular to periplasm), encoded by G2583_0277 or G2583_1164 or G2583_1752 or G2583_2756.
- Sodium [extracellular] <=> Sodium [periplasm]. Sodium transport via diffusion (extracellular to periplasm), encoded by G2583_0277 or G2583_1164 or G2583_1752 or G2583_2756.
- Ammonium [extracellular] <=> Ammonium [periplasm]. Ammonia transport via diffusion (extracellular to periplasm), encoded by G2583_0277 or G2583_1164 or G2583_1752 or G2583_2756.
- nickel [extracellular] <=> nickel [periplasm]. Nickel transport via diffusion (extracellular to periplasm), encoded by G2583_0277 or G2583_1164 or G2583_1752 or G2583_2756.
- NMN [extracellular] <=> NMN [periplasm]. NMN transport via diffusion (extracellular to periplasm), encoded by G2583_0277 or G2583_1164 or G2583_1752 or G2583_2756.
- Nitrite [extracellular] <=> Nitrite [periplasm]. Nitrite transport via diffusion (extracellular to periplasm), encoded by G2583_0277 or G2583_1164 or G2583_1752 or G2583_2756.
- Nitrate [extracellular] <=> Nitrate [periplasm]. Nitrate transport via diffusion (extracellular to periplasm), encoded by G2583_1752 or G2583_0277 or G2583_1164 or G2583_2756.
- Nitric oxide [extracellular] <=> Nitric oxide [periplasm]. Nitric oxide transport via diffusion (extracellular to periplasm), encoded by G2583_0277 or G2583_1164 or G2583_1752 or G2583_2756.
- Superoxide anion [extracellular] <=> Superoxide anion [periplasm]. Superoxide anion transport via diffusion (extracellular to periplasm), encoded by G2583_1752 or G2583_2756 or G2583_0277 or G2583_1164.
- O2 [extracellular] <=> O2 [periplasm]. Oxygen transport via diffusion (extracellular to periplasm), encoded by G2583_0277 or G2583_1164 or G2583_1752 or G2583_2756.
- octanoate (n-C8:0) [extracellular] <=> octanoate (n-C8:0) [periplasm]. Octanoate transport via diffusion (extracellular to periplasm), encoded by G2583_0277 or G2583_1164 or G2583_1752 or G2583_2756.
- Ornithine [extracellular] <=> Ornithine [periplasm]. Ornithine transport via diffusion (extracellular to periplasm), encoded by G2583_0277 or G2583_1164 or G2583_1752 or G2583_2756.
- Orotate [extracellular] <=> Orotate [periplasm]. Orotate transport via diffusion (extracellular to periplasm), encoded by G2583_2756 or G2583_1752 or G2583_1164 or G2583_0277.
- Phenylacetaldehyde [extracellular] <=> Phenylacetaldehyde [periplasm]. Phenethylacetaldehyde transport via diffusion (extracellular to periplasm), encoded by G2583_0277 or G2583_1164 or G2583_1752 or G2583_2756.
- Phenethylamine [extracellular] <=> Phenethylamine [periplasm]. Phenethylamine transport via diffusion (extracellular to periplasm), encoded by G2583_0277 or G2583_1164 or G2583_1752 or G2583_2756.
- L-Phenylalanine [extracellular] <=> L-Phenylalanine [periplasm]. L-phenylalanine transport via diffusion (extracellular to periplasm), encoded by G2583_0277 or G2583_1164 or G2583_1752 or G2583_2756.
- Phosphate [extracellular] <=> Phosphate [periplasm]. Phosphate transport via diffusion (extracellular to periplasm), encoded by G2583_0277 or G2583_1164 or G2583_1752 or G2583_2756.
- (R)-Pantothenate [extracellular] <=> (R)-Pantothenate [periplasm]. Pantothenate transport via diffusion (extracellular to periplasm), encoded by G2583_0277 or G2583_1164 or G2583_1752 or G2583_2756.
- Propanal [extracellular] <=> Propanal [periplasm]. Propanal transport via diffusion (extracellular to periplasm), encoded by G2583_0277 or G2583_1164 or G2583_1752 or G2583_2756.
- Propionate (n-C3:0) [extracellular] <=> Propionate (n-C3:0) [periplasm]. Propionate transport via diffusion, encoded by G2583_1752 or G2583_1164 or G2583_2756 or G2583_0277.
- Phenylpropanoate [extracellular] <=> Phenylpropanoate [periplasm]. 3-phenylpropionate transport via diffusion (extracellular to periplasm), encoded by G2583_0277 or G2583_1164 or G2583_1752 or G2583_2756.
- Phosphonate [extracellular] <=> Phosphonate [periplasm]. Phosphonate transport via diffusion (extracellular to periplasm), encoded by G2583_0277 or G2583_1164 or G2583_1752 or G2583_2756.
- L-Prolinylglycine [extracellular] <=> L-Prolinylglycine [periplasm]. L-Prolinylglycine transport via diffusion (extracellular to periplasm), encoded by G2583_0277 or G2583_1164 or G2583_1752 or G2583_2756.
- L-Proline [extracellular] <=> L-Proline [periplasm]. L-proline transport via diffusion (extracellular to periplasm), encoded by G2583_1752 or G2583_2756 or G2583_0277 or G2583_1164.
- psicoselysine [extracellular] <=> psicoselysine [periplasm]. Psicoselysine transporter via diffusion (extracellular), encoded by G2583_2756 or G2583_1752 or G2583_0277 or G2583_1164.
- O-Phospho-L-serine [extracellular] <=> O-Phospho-L-serine [periplasm]. Phospho-L-serine transport via diffusion (extracellular to periplasm), encoded by G2583_0277 or G2583_1164 or G2583_1752 or G2583_2756.
- Putrescine [extracellular] <=> Putrescine [periplasm]. Putrescine transport via diffusion (extracellular to periplasm), encoded by G2583_0277 or G2583_1164 or G2583_1752 or G2583_2756.
- Pyridoxamine [extracellular] <=> Pyridoxamine [periplasm]. Pyridoxamine transport via diffusion (extracellular), encoded by G2583_2756 or G2583_1164 or G2583_1752 or G2583_0277.
- Pyridoxine [extracellular] <=> Pyridoxine [periplasm]. Pyridoxine transport via diffusion (extracellular), encoded by G2583_2756 or G2583_1164 or G2583_1752 or G2583_0277.
- Pyridoxal [extracellular] <=> Pyridoxal [periplasm]. Pyridoxal transport via diffusion (extracellular), encoded by G2583_2756 or G2583_1164 or G2583_1752 or G2583_0277.
- Pyruvate [extracellular] <=> Pyruvate [periplasm]. Pyruvate transport via diffusion (extracellular to periplasm), encoded by G2583_0277 or G2583_1164 or G2583_1752 or G2583_2756.
- Quinate [extracellular] <=> Quinate [periplasm]. Quinate transport via diffusion (extracellular to periplasm), encoded by G2583_2756 or G2583_1752 or G2583_0277 or G2583_1164.
- alpha-D-Ribose 5-phosphate [extracellular] <=> alpha-D-Ribose 5-phosphate [periplasm]. Ribose 5-phosphate transport via diffusion (extracellular to periplasm), encoded by G2583_0277 or G2583_1164 or G2583_1752 or G2583_2756.
- D-Ribose [extracellular] <=> D-Ribose [periplasm]. Ribose transport via diffusion (extracellular to periplasm), encoded by G2583_0277 or G2583_1164 or G2583_1752 or G2583_2756.
- L-Rhamnose [extracellular] <=> L-Rhamnose [periplasm]. L-rhamnose transport via diffusion (extracellular to periplasm), encoded by G2583_2756 or G2583_0277 or G2583_1164 or G2583_1752.
- D-Sorbitol [extracellular] <=> D-Sorbitol [periplasm]. D-sorbitol transport via diffusion (extracellular to periplasm), encoded by G2583_0277 or G2583_1164 or G2583_1752 or G2583_2756.
- Selenate [extracellular] <=> Selenate [periplasm]. Selenate transport via diffusion (extracellular to periplasm), encoded by G2583_1752 or G2583_1164 or G2583_2756 or G2583_0277.
- L-Serine [extracellular] <=> L-Serine [periplasm]. L-serine transport via diffusion (extracellular to periplasm), encoded by G2583_0277 or G2583_1164 or G2583_1752 or G2583_2756.
- Shikimate [extracellular] <=> Shikimate [periplasm]. Shikimate transport via diffusion (extracellular to periplasm), encoded by G2583_0277 or G2583_1164 or G2583_1752 or G2583_2756.
- selenite [extracellular] <=> selenite [periplasm]. Selenite transport via diffusion (extracellular to periplasm), encoded by G2583_1752 or G2583_1164 or G2583_2756 or G2583_0277.
- sulfur dioxide [extracellular] <=> sulfur dioxide [periplasm]. SO2 transport via diffusion (extracellular to periplasm), encoded by G2583_0277 or G2583_1164 or G2583_1752 or G2583_2756.
- Sulfite [extracellular] <=> Sulfite [periplasm]. Sulfite transport via diffusion (extracellular to periplasm), encoded by G2583_0277 or G2583_1164 or G2583_1752 or G2583_2756.
- Sulfate [extracellular] <=> Sulfate [periplasm]. Sulfate transport via diffusion (extracellular to periplasm), encoded by G2583_0277 or G2583_1164 or G2583_1752 or G2583_2756.
- Spermidine [extracellular] <=> Spermidine [periplasm]. Spermidine transport via diffusion (extracellular to periplasm), encoded by G2583_0277 or G2583_1164 or G2583_1752 or G2583_2756.
- Succinate [extracellular] <=> Succinate [periplasm]. Succinate transport via diffusion (extracellular to periplasm), encoded by G2583_0277 or G2583_1164 or G2583_1752 or G2583_2756.
- Sucrose [extracellular] <=> Sucrose [periplasm]. Sucrose transport transport via diffusion (extracellular to periplasm), encoded by G2583_0277 or G2583_1164 or G2583_1752 or G2583_2756.
- sulfoacetate [extracellular] <=> sulfoacetate [periplasm]. Sulfoaceate transport via diffusion (extracellular to periplasm), encoded by G2583_1752 or G2583_2756 or G2583_0277 or G2583_1164.
- D-tartrate [extracellular] <=> D-tartrate [periplasm]. D-tartrate transport via diffusion (extracellular to periplasm), encoded by G2583_1752 or G2583_2756 or G2583_0277 or G2583_1164.
- L-tartrate [extracellular] <=> L-tartrate [periplasm]. Tartrate transport via diffusion (extracellular to periplasm), encoded by G2583_0277 or G2583_1164 or G2583_1752 or G2583_2756.
- Taurine [extracellular] <=> Taurine [periplasm]. Taurine transport via diffusion (extracellular to periplasm), encoded by G2583_0277 or G2583_1164 or G2583_1752 or G2583_2756.
- Thiocyanate [extracellular] <=> Thiocyanate [periplasm]. Thiocyanate transport via diffusion (extracellular to periplasm), encoded by G2583_0277 or G2583_1164 or G2583_1752 or G2583_2756.
- Thymidine [extracellular] <=> Thymidine [periplasm]. Thymidine transport via diffusion (extracellular to periplasm), encoded by G2583_0277 or G2583_1164 or G2583_1752 or G2583_2756.
- Thiamin [extracellular] <=> Thiamin [periplasm]. Thiamine transport via diffusion (extracellular to periplasm), encoded by G2583_0277 or G2583_1164 or G2583_1752 or G2583_2756.
- L-Threonine O-3-phosphate [extracellular] <=> L-Threonine O-3-phosphate [periplasm]. Phospho-L-threonine transport via diffusion (extracellular to periplasm), encoded by G2583_0277 or G2583_1164 or G2583_1752 or G2583_2756.
- L-Threonine [extracellular] <=> L-Threonine [periplasm]. L-threonine transport via diffusion (extracellular to periplasm), encoded by G2583_0277 or G2583_1164 or G2583_1752 or G2583_2756.
- Thymine [extracellular] <=> Thymine [periplasm]. Thymine transport via diffusion (extracellular to periplasm), encoded by G2583_1164 or G2583_1752 or G2583_2756 or G2583_0277.
- Trimethylamine N-oxide [extracellular] <=> Trimethylamine N-oxide [periplasm]. Trimethylamine N-oxide transport via diffusion (extracellular to periplasm), encoded by G2583_0277 or G2583_1164 or G2583_1752 or G2583_2756.
- trimethylamine [extracellular] <=> trimethylamine [periplasm]. Trimethylamine transport via diffusion (extracellular to periplasm), encoded by G2583_0277 or G2583_1164 or G2583_1752 or G2583_2756.
- Trehalose [extracellular] <=> Trehalose [periplasm]. Trehalose transport via diffusion (extracellular to periplasm), encoded by G2583_0277 or G2583_1164 or G2583_1752 or G2583_2756.
- L-Tryptophan [extracellular] <=> L-Tryptophan [periplasm]. L-tryptophan transport via diffusion (extracellular to periplasm), encoded by G2583_0277 or G2583_1164 or G2583_1752 or G2583_2756.
- Thiosulfate [extracellular] <=> Thiosulfate [periplasm]. Thiosulfate transport via diffusion (extracellular to periplasm), encoded by G2583_0277 or G2583_1164 or G2583_1752 or G2583_2756.
- tetracycline [extracellular] <=> tetracycline [periplasm]. Tetracycline transport via diffusion (extracellular to periplasm), encoded by G2583_1752 or G2583_2756 or G2583_1164 or G2583_0277.
- tungstate [extracellular] <=> tungstate [periplasm]. Tungstate transport via diffusion (extracellular to periplasm), encoded by G2583_2756 or G2583_1752 or G2583_0277 or G2583_1164.
- Tyramine [extracellular] <=> Tyramine [periplasm]. Tyramine transport via diffusion (extracellular to periplasm), encoded by G2583_0277 or G2583_1164 or G2583_1752 or G2583_2756.
- Phosphotyrosine [extracellular] <=> Phosphotyrosine [periplasm]. Phopho-L-tyrosine transport via diffusion (extracellular to periplasm), encoded by G2583_2756 or G2583_0277 or G2583_1164 or G2583_1752.
- L-Tyrosine [extracellular] <=> L-Tyrosine [periplasm]. L-tyrosine transport via diffusion (extracellular to periplasm), encoded by G2583_0277 or G2583_1164 or G2583_1752 or G2583_2756.
- UDP-N-acetyl-D-glucosamine [extracellular] <=> UDP-N-acetyl-D-glucosamine [periplasm]. UDP-N-acetyl-D-glucosamine transport via diffusion (extracellular to periplasm), encoded by G2583_0277 or G2583_1164 or G2583_1752 or G2583_2756.
- UDP-N-acetyl-D-galactosamine [extracellular] <=> UDP-N-acetyl-D-galactosamine [periplasm]. UDP-N-acetyl-D-galactosamine transport via diffusion (extracellular to periplasm), encoded by G2583_0277 or G2583_1164 or G2583_1752 or G2583_2756.
- UDPgalactose [extracellular] <=> UDPgalactose [periplasm]. UDPgalactose transport via diffusion (extracellular to periplasm), encoded by G2583_0277 or G2583_1164 or G2583_1752 or G2583_2756.
- UDP-D-glucuronate [extracellular] <=> UDP-D-glucuronate [periplasm]. UDP-D-glucuronate transport via diffusion (extracellular to periplasm), encoded by G2583_0277 or G2583_1164 or G2583_1752 or G2583_2756.
- UDPglucose [extracellular] <=> UDPglucose [periplasm]. UDPglucose transport via diffusion (extracellular to periplasm), encoded by G2583_0277 or G2583_1164 or G2583_1752 or G2583_2756.
- UMP [extracellular] <=> UMP [periplasm]. UMP transport via diffusion (extracellular to periplasm), encoded by G2583_1164 or G2583_1752 or G2583_2756 or G2583_0277.
- Uracil [extracellular] <=> Uracil [periplasm]. Uracil transport via diffusion (extracellular to periplasm), encoded by G2583_0277 or G2583_1164 or G2583_1752 or G2583_2756.
- Urea [extracellular] <=> Urea [periplasm]. Urea transport via diffusion (extracellular to periplasm), encoded by G2583_0277 or G2583_1164 or G2583_1752 or G2583_2756.
- L-Valine [extracellular] <=> L-Valine [periplasm]. L-valine transport via diffusion (extracellular to periplasm), encoded by G2583_0277 or G2583_1164 or G2583_1752 or G2583_2756.
- Xanthine [extracellular] <=> Xanthine [periplasm]. Xanthine transport via diffusion (extracellular to periplasm), encoded by G2583_0277 or G2583_1164 or G2583_1752 or G2583_2756.
- Xanthosine 5'-phosphate [extracellular] <=> Xanthosine 5'-phosphate [periplasm]. XMP transport via diffusion (extracellular to periplasm), encoded by G2583_0277 or G2583_1164 or G2583_1752 or G2583_2756.
- Xanthosine [extracellular] <=> Xanthosine [periplasm]. Xanthosine transport via diffusion (extracellular to periplasm), encoded by G2583_0277 or G2583_1164 or G2583_1752 or G2583_2756.
- L-Xylulose [extracellular] <=> L-Xylulose [periplasm]. L-xylulose transport via diffusion (extracellular to periplasm), encoded by G2583_0277 or G2583_1164 or G2583_1752 or G2583_2756.
- D-Xylose [extracellular] <=> D-Xylose [periplasm]. D-xylose transport via diffusion (extracellular to periplasm), encoded by G2583_0277 or G2583_1164 or G2583_1752 or G2583_2756.
- Zinc [extracellular] <=> Zinc [periplasm]. Zinc (Zn+2) transport via diffusion (extracellular to periplasm), encoded by G2583_0277 or G2583_1164 or G2583_1752 or G2583_2756.
- D-Arabinose [extracellular] <=> D-Arabinose [periplasm]. D-arabinose transport via diffusion (extracellular to periplasm), encoded by G2583_0277 or G2583_1164 or G2583_1752 or G2583_2756.